AGORA2 Bacteroides sp D1: Fatty acid oxidation
Organism: Bacteroides sp D1
3 reactions and 7 genes.

1. Acetyl Coenzyme A Carboxylase, EC 6.4.1.2
   Acetyl-CoA + ATP + Bicarbonate => ADP + proton + Malonyl-CoA + hydrogenphosphate  (cytosol)
   Genes: 556258.5.peg.2353 or 556258.5.peg.3390 or 556258.5.peg.462

2. Malonyl Coenzyme A-Acp Transacylase, EC 2.3.1.85
   acyl carrier protein + Malonyl-CoA <=> Coenzyme A + Malonyl-[acyl-carrier protein]  (cytosol)
   Genes: 556258.5.peg.4160

3. Acetyl Coenzyme A Acp Transacylase, EC 2.3.1.38
   acyl carrier protein + Acetyl-CoA <=> Acetyl-ACP + Coenzyme A  (cytosol)
   Genes: (556258.5.peg.105 and 556258.5.peg.1187) or (556258.5.peg.105 and 556258.5.peg.4636)